# Riboflavin metabolism - Bacillus sp. SB49
KEGG pathway basb00740
Organism: Bacillus sp. SB49 (Prokaryotes > Bacteria > Bacilli > Bacillus)
The steps and any description are KEGG's general ones. This genome's genes are matched to them by orthology.
Class: Metabolism > Metabolism of cofactors and vitamins

Riboflavin biosynthesis, plants and bacteria, GTP => riboflavin/FMN/FAD (module M00125, complete in this genome)
1. GTP => 2,5-Diamino-6-(5-phospho-D-ribosylamino)pyrimidin-4(3H)-one. GTP + 4 H2O <=> Formate + 2,5-Diamino-6-(5-phospho-D-ribosylamino)pyrimidin-4(3H)-one + 2 Orthophosphate (R00425, EC 3.5.4.25). Catalysed by 3,4-dihydroxy 2-butanone 4-phosphate synthase / GTP cyclohydrolase II: M662_17650.
2. 2,5-Diamino-6-(5-phospho-D-ribosylamino)pyrimidin-4(3H)-one => 5-Amino-6-(5'-phosphoribosylamino)uracil. 2,5-Diamino-6-(5-phospho-D-ribosylamino)pyrimidin-4(3H)-one + H2O <=> 5-Amino-6-(5'-phosphoribosylamino)uracil + Ammonia (R03459, EC 3.5.4.26). Catalysed by diaminohydroxyphosphoribosylaminopyrimidine deaminase / 5-amino-6-(5-phosphoribosylamino)uracil reductase: ribD (M662_17660).
3. 5-Amino-6-(5'-phosphoribosylamino)uracil => 5-Amino-6-(5'-phospho-D-ribitylamino)uracil. 5-Amino-6-(5'-phospho-D-ribitylamino)uracil + NADP+ <=> 5-Amino-6-(5'-phosphoribosylamino)uracil + NADPH + H+ (R03458, EC 1.1.1.193). Catalysed by diaminohydroxyphosphoribosylaminopyrimidine deaminase / 5-amino-6-(5-phosphoribosylamino)uracil reductase: ribD.
4. 5-Amino-6-(5'-phospho-D-ribitylamino)uracil => 5-Amino-6-(1-D-ribitylamino)uracil. 5-Amino-6-(5'-phospho-D-ribitylamino)uracil + H2O <=> 5-Amino-6-(1-D-ribitylamino)uracil + Orthophosphate (R07280, EC 3.1.3.104). Catalysed by 5-amino-6-(5-phospho-D-ribitylamino)uracil phosphatase: M662_05785.
5. New starting compound: D-Ribulose 5-phosphate => L-3,4-Dihydroxybutan-2-one 4-phosphate. D-Ribulose 5-phosphate <=> L-3,4-Dihydroxybutan-2-one 4-phosphate + Formate (R07281, EC 4.1.99.12). Catalysed by 3,4-dihydroxy 2-butanone 4-phosphate synthase / GTP cyclohydrolase II: M662_17650.
6. 5-Amino-6-(1-D-ribitylamino)uracil + L-3,4-Dihydroxybutan-2-one 4-phosphate => 6,7-Dimethyl-8-(D-ribityl)lumazine. 5-Amino-6-(1-D-ribitylamino)uracil + L-3,4-Dihydroxybutan-2-one 4-phosphate <=> 6,7-Dimethyl-8-(D-ribityl)lumazine + 2 H2O + Orthophosphate (R04457, EC 2.5.1.78). Catalysed by 6,7-dimethyl-8-ribityllumazine synthase: M662_17645.
7. 6,7-Dimethyl-8-(D-ribityl)lumazine => Riboflavin. 2 6,7-Dimethyl-8-(D-ribityl)lumazine <=> Riboflavin + 5-Amino-6-(1-D-ribitylamino)uracil (R00066, EC 2.5.1.9). Catalysed by riboflavin synthase: ribE (M662_17655).
8. Riboflavin => FMN. ATP + Riboflavin <=> ADP + FMN (R00549, EC 2.7.1.26). Catalysed by riboflavin kinase / FMN adenylyltransferase: ribF (M662_01365), ribF (M662_09420).
9. FMN => FAD. ATP + FMN <=> Diphosphate + FAD (R00161, EC 2.7.7.2). Catalysed by riboflavin kinase / FMN adenylyltransferase: ribF.

Further reactions
  FMN => Reduced FMN. Reduced FMN + NADP+ <=> FMN + NADPH + H+ (R05706, EC 1.5.1.38). Catalysed by FMN reductase: M662_07155; FMN reductase (NADPH): nfsA (M662_07915).
  FAD => FADH2. FAD + NADPH + H+ <=> FADH2 + NADP+ (R09520, EC 1.5.1.45). Catalysed by FAD reductase [NAD(P)H]: M662_01960.
  FAD => FADH2. FADH2 + NAD+ <=> FAD + NADH + H+ (R09748, EC 1.5.1.45). Catalysed by FAD reductase [NAD(P)H]: M662_01960.
  Dimethylallyl diphosphate => Dimethylallyl phosphate. Dimethylallyl diphosphate + H2O <=> Dimethylallyl phosphate + Orthophosphate (R12896, EC 3.6.1.-). Catalysed by ADP-ribose diphosphatase: M662_10715.
  Prenol => Dimethylallyl phosphate. Prenol + ATP <=> Dimethylallyl phosphate + ADP (R12897, EC 2.7.1.-). Catalysed by hydroxyethylthiazole kinase: thiM (M662_18355).

Modules complete in this genome
  Riboflavin biosynthesis, plants and bacteria, GTP => riboflavin/FMN/FAD (M00125)
